ecModel (SysBioChalmers/EnzymeConstrained_humanModels): Vitamin E metabolism
Organism: Homo sapiens
42 reactions and 60 genes.
The model file names no subsystems; reactions are grouped by the subsystem or pathway that their identifiers have in BiGG, VMH, KEGG or MetaCyc, so a group may be only a fragment of its pathway.

- 9-carboxy-alpha-tocotrienol + ATP + CoA + 3 H+ + H2O + NAD+ + O2 => 7-carboxy-alpha-tocotrienol + AMP + H2O2 + NADH + PPi + propanoyl-CoA in the mitochondria. HMR_6434, encoded by ACAA1 or HSD17B10 or HADHA or ACOX3 or ACOT7 or ACOT8 or DECR1 or ACOT2 or ECHS1 or SLC27A1 or HSD17B4 or BAAT or HADHB or HADH or SLC27A2 or SLC27A3 or AASDH or ACOX1 or ACSF2 or SLC27A4 or ACAA2 or ECI1 or ACSF3 or ACOT4 or ACOT1 or ECI2 or AMACR or DECR2.
- 7-carboxy-alpha-tocotrienol + ATP + CoA + 3 H+ + H2O + NAD+ + O2 => pmet_HMR_6435 in the mitochondria. (arm), encoded by ACAA1 or HSD17B10 or HADHA or ACOX3 or ACOT7 or ACOT8 or DECR1 or ACOT2 or ECHS1 or SLC27A1 or HSD17B4 or BAAT or HADHB or HADH or SLC27A2 or SLC27A3 or AASDH or ACOX1 or ACSF2 or SLC27A4 or ACAA2 or ECI1 or ACSF3 or ACOT4 or ACOT1 or ECI2 or AMACR or DECR2.
- 13-carboxy-gamma-tocotrienol + ATP + CoA + 3 H+ + H2O + NAD+ + O2 => 11-carboxy-gamma-tocotrienol + AMP + H2O2 + NADH + PPi + propanoyl-CoA in the mitochondria. HMR_6447, encoded by CYP4F11 or CYP4F22 or CYP4F2 or CYP4F8 or CYP4F3.
- 11-carboxy-gamma-tocotrienol + ATP + CoA + H+ + H2O + NAD+ + O2 => pmet_HMR_6448 in the mitochondria. (arm), encoded by ACAA1 or HSD17B10 or HADHA or ACOX3 or ACOT7 or ACOT8 or DECR1 or ACOT2 or ECHS1 or SLC27A1 or HSD17B4 or BAAT or HADHB or HADH or SLC27A2 or SLC27A3 or AASDH or ACOX1 or ACSF2 or SLC27A4 or ACAA2 or ECI1 or ACSF3 or ACOT4 or ACOT1 or ECI2 or AMACR or DECR2.
- 13-carboxy-gamma-tocopherol + ATP + CoA + H+ + H2O + NAD+ + O2 => 11-carboxy-gamma-chromanol + AMP + H2O2 + NADH + PPi + propanoyl-CoA in the mitochondria. HMR_6470, encoded by CYP4F11 or CYP4F22 or CYP4F2 or CYP4F8 or CYP4F3.
- 11-carboxy-gamma-chromanol + ATP + CoA + H+ + H2O + NAD+ + O2 => pmet_HMR_6471 in the mitochondria. (arm), encoded by ACAA1 or HSD17B10 or HADHA or ACOX3 or ACOT7 or ACOT8 or ACOT2 or ECHS1 or SLC27A1 or HSD17B4 or BAAT or HADHB or HADH or SLC27A2 or SLC27A3 or AASDH or ACOX1 or ACSF2 or SLC27A4 or ACAA2 or ACSF3 or ACOT4 or ACOT1 or AMACR.
- 13-carboxy-alpha-tocopherol + ATP + CoA + H+ + H2O + NAD+ + O2 => 11-carboxy-alpha-chromanol + AMP + H2O2 + NADH + PPi + propanoyl-CoA in the mitochondria. HMR_6482, encoded by CYP4F11 or CYP4F22 or CYP4F2 or CYP4F8 or CYP4F3.
- 11-carboxy-alpha-chromanol + ATP + CoA + H+ + H2O + NAD+ + O2 => pmet_HMR_6484 in the mitochondria. (arm), encoded by ACAA1 or HSD17B10 or HADHA or ACOX3 or ACOT7 or ACOT8 or ACOT2 or ECHS1 or SLC27A1 or HSD17B4 or BAAT or HADHB or HADH or SLC27A2 or SLC27A3 or AASDH or ACOX1 or ACSF2 or SLC27A4 or ACAA2 or ACSF3 or ACOT4 or ACOT1 or AMACR.
- alpha-tocotrienol + H+ + NADPH + O2 => pmet_HMR_6426 in the cytosol. (arm), encoded by CYP4F11 or CYP4F22 or CYP4F2 or CYP4F8 or CYP4F3.
- alpha-tocotrienol + H+ + NADPH + O2 => pmet_HMR_6427 in the endoplasmic reticulum. (arm), encoded by CYP4F11 or CYP4F22 or CYP4F2 or CYP4F8 or CYP4F3.
- 13-hydroxy-alpha-tocotrienol + NADPH + O2 => pmet_HMR_6428 in the cytosol. (arm), encoded by CYP4F11 or CYP4F22 or CYP4F2 or CYP4F8 or CYP4F3.
- 13-hydroxy-alpha-tocotrienol + NADPH + O2 => pmet_HMR_6429 in the endoplasmic reticulum. (arm), encoded by CYP4F11 or CYP4F22 or CYP4F2 or CYP4F8 or CYP4F3.
- 13-carboxy-alpha-tocotrienol + ATP + CoA + 3 H+ + H2O + NAD+ + O2 => pmet_HMR_6432 in the mitochondria. (arm), encoded by ACAA1 or HSD17B10 or HADHA or ACOX3 or ACOT7 or ACOT8 or ACOT2 or ECHS1 or SLC27A1 or HSD17B4 or BAAT or HADHB or HADH or SLC27A2 or SLC27A3 or AASDH or ACOX1 or ACSF2 or SLC27A4 or ACAA2 or ACSF3 or ACOT4 or ACOT1 or AMACR.
- 11-carboxy-alpha-tocotrienol + ATP + CoA + H+ + H2O + NAD+ + O2 => pmet_HMR_6433 in the mitochondria. (arm), encoded by ACAA1 or HSD17B10 or HADHA or ACOX3 or ACOT7 or ACOT8 or DECR1 or ACOT2 or ECHS1 or SLC27A1 or HSD17B4 or BAAT or HADHB or HADH or SLC27A2 or SLC27A3 or AASDH or ACOX1 or ACSF2 or SLC27A4 or ACAA2 or ECI1 or ACSF3 or ACOT4 or ACOT1 or ECI2 or AMACR or DECR2.
- 5-carboxy-alpha-chromanol + ATP + CoA + H+ + H2O + NAD+ + O2 => pmet_HMR_6436 in the mitochondria. (arm), encoded by ACAA1 or HSD17B10 or HADHA or ACOX3 or ACOT7 or ACOT8 or ACOT2 or ECHS1 or SLC27A1 or HSD17B4 or BAAT or HADHB or HADH or SLC27A2 or SLC27A3 or AASDH or ACOX1 or ACSF2 or SLC27A4 or ACAA2 or ACSF3 or ACOT4 or ACOT1 or AMACR.
- gamma-tocotrienol + H+ + NADPH + O2 => pmet_HMR_6441 in the cytosol. (arm), encoded by CYP4F11 or CYP4F22 or CYP4F2 or CYP4F8 or CYP4F3.
- gamma-tocotrienol + H+ + NADPH + O2 => pmet_HMR_6442 in the endoplasmic reticulum. (arm), encoded by CYP4F11 or CYP4F22 or CYP4F2 or CYP4F8 or CYP4F3.
- 13-hydroxy-gamma-tocotrienol + NADPH + O2 => pmet_HMR_6443 in the cytosol. (arm), encoded by CYP4F11 or CYP4F22 or CYP4F2 or CYP4F8 or CYP4F3.
- 13-hydroxy-gamma-tocotrienol + NADPH + O2 => pmet_HMR_6444 in the endoplasmic reticulum. (arm), encoded by CYP4F11 or CYP4F22 or CYP4F2 or CYP4F8 or CYP4F3.
- 9-carboxy-gamma-tocotrienol + ATP + CoA + 3 H+ + H2O + NAD+ + O2 => pmet_HMR_6450 in the mitochondria. (arm), encoded by ACAA1 or HSD17B10 or HADHA or ACOX3 or ACOT7 or ACOT8 or ACOT2 or ECHS1 or SLC27A1 or HSD17B4 or BAAT or HADHB or HADH or SLC27A2 or SLC27A3 or AASDH or ACOX1 or ACSF2 or SLC27A4 or ACAA2 or ACSF3 or ACOT4 or ACOT1 or AMACR.
- 7-carboxy-gamma-tocotrienol + ATP + CoA + 3 H+ + H2O + NAD+ + O2 => pmet_HMR_6451 in the mitochondria. (arm), encoded by ACAA1 or HSD17B10 or HADHA or ACOX3 or ACOT7 or ACOT8 or DECR1 or ACOT2 or ECHS1 or SLC27A1 or HSD17B4 or BAAT or HADHB or HADH or SLC27A2 or SLC27A3 or AASDH or ACOX1 or ACSF2 or SLC27A4 or ACAA2 or ECI1 or ACSF3 or ACOT4 or ACOT1 or ECI2 or AMACR or DECR2.
- 5-carboxy-gamma-chromanol + ATP + CoA + H+ + H2O + NAD+ + O2 => pmet_HMR_6453 in the mitochondria. (arm), encoded by ACAA1 or HSD17B10 or HADHA or ACOX3 or ACOT7 or ACOT8 or ACOT2 or ECHS1 or SLC27A1 or HSD17B4 or BAAT or HADHB or HADH or SLC27A2 or SLC27A3 or AASDH or ACOX1 or ACSF2 or SLC27A4 or ACAA2 or ACSF3 or ACOT4 or ACOT1 or AMACR.
- gamma-tocopherol + H+ + NADPH + O2 => pmet_HMR_6464 in the cytosol. (arm), encoded by CYP4F11 or CYP4F22 or CYP4F2 or CYP4F8 or CYP4F3.
- gamma-tocopherol + H+ + NADPH + O2 => pmet_HMR_6465 in the endoplasmic reticulum. (arm), encoded by CYP4F11 or CYP4F22 or CYP4F2 or CYP4F8 or CYP4F3.
- 13-hydroxy-gamma-tocopherol + NADPH + O2 => pmet_HMR_6466 in the cytosol. (arm), encoded by CYP4F11 or CYP4F22 or CYP4F2 or CYP4F8 or CYP4F3.
- 13-hydroxy-gamma-tocopherol + NADPH + O2 => pmet_HMR_6467 in the endoplasmic reticulum. (arm), encoded by CYP4F11 or CYP4F22 or CYP4F2 or CYP4F8 or CYP4F3.
- 9-carboxy-gamma-chromanol + ATP + CoA + H+ + H2O + NAD+ + O2 => pmet_HMR_6472 in the mitochondria. (arm), encoded by ACAA1 or HSD17B10 or HADHA or ACOX3 or ACOT7 or ACOT8 or ACOT2 or ECHS1 or SLC27A1 or HSD17B4 or BAAT or HADHB or HADH or SLC27A2 or SLC27A3 or AASDH or ACOX1 or ACSF2 or SLC27A4 or ACAA2 or ACSF3 or ACOT4 or ACOT1 or AMACR.
- 7-carboxy-gamma-chromanol + ATP + CoA + H+ + H2O + NAD+ + O2 => pmet_HMR_6473 in the mitochondria. (arm), encoded by ACAA1 or HSD17B10 or HADHA or ACOX3 or ACOT7 or ACOT8 or ACOT2 or ECHS1 or SLC27A1 or HSD17B4 or BAAT or HADHB or HADH or SLC27A2 or SLC27A3 or AASDH or ACOX1 or ACSF2 or SLC27A4 or ACAA2 or ACSF3 or ACOT4 or ACOT1 or AMACR.
- alpha-tocopherol + H+ + NADPH + O2 => pmet_HMR_6476 in the cytosol. (arm), encoded by CYP4F11 or CYP4F22 or CYP4F2 or CYP4F8 or CYP4F3.
- alpha-tocopherol + H+ + NADPH + O2 => pmet_HMR_6477 in the endoplasmic reticulum. (arm), encoded by CYP4F11 or CYP4F22 or CYP4F2 or CYP4F8 or CYP4F3.
- 13-hydroxy-alpha-tocopherol + NADPH + O2 => pmet_HMR_6478 in the cytosol. (arm), encoded by CYP4F11 or CYP4F22 or CYP4F2 or CYP4F8 or CYP4F3.
- 13-hydroxy-alpha-tocopherol + NADPH + O2 => pmet_HMR_6479 in the endoplasmic reticulum. (arm), encoded by CYP4F11 or CYP4F22 or CYP4F2 or CYP4F8 or CYP4F3.
- 9-carboxy-alpha-chromanol + ATP + CoA + H+ + H2O + NAD+ + O2 => pmet_HMR_6486 in the mitochondria. (arm), encoded by ACAA1 or HSD17B10 or HADHA or ACOX3 or ACOT7 or ACOT8 or ACOT2 or ECHS1 or SLC27A1 or HSD17B4 or BAAT or HADHB or HADH or SLC27A2 or SLC27A3 or AASDH or ACOX1 or ACSF2 or SLC27A4 or ACAA2 or ACSF3 or ACOT4 or ACOT1 or AMACR.
- gamma-carboxyethyl-hydroxychroman + UDP-glucuronate => pmet_HMR_6490 in the cytosol. (arm), encoded by UGT2B10 or UGT2A3 or UGT2B28 or UGT3A1 or UGT2B4 or UGT1A6 or UGT3A2 or UGT2B7 or UGT2A1 or UGT2B15 or UGT2B17 or UGT2B11 or UGT1A5 or UGT1A1 or UGT1A10 or UGT1A3 or UGT1A7 or UGT1A4.
- gamma-CEHC-glucuronide + H2O => pmet_HMR_6492 in the cytosol. (arm), encoded by KL or GUSB.
- 3-carboxy-alpha-chromanol + UDP-glucuronate => pmet_HMR_6495 in the cytosol. (arm), encoded by UGT2B10 or UGT2A3 or UGT2B28 or UGT3A1 or UGT2B4 or UGT1A6 or UGT3A2 or UGT2B7 or UGT2A1 or UGT2B15 or UGT2B17 or UGT2B11 or UGT1A5 or UGT1A1 or UGT1A10 or UGT1A3 or UGT1A7 or UGT1A4.
- alpha-CEHC-glucuronide + H2O => pmet_HMR_6496 in the cytosol. (arm), encoded by KL or GUSB.
- gamma-carboxyethyl-hydroxychroman + glucuronate => pmet_HMR_6492_REV in the cytosol. (reversible) (arm), encoded by KL or GUSB.
- alpha-tocopheryl hydroquinone [cytosol] + ubiquinone [mitochondria] => alpha-tocopheryl quinone [cytosol] + ubiquinol [mitochondria]. HMR 6500, encoded by CYP4F11 or CYP4F22 or CYP4F2 or CYP4F8 or CYP4F3.
- alpha-tocopheryl quinone [cytosol] + ubiquinol [mitochondria] => alpha-tocopheryl hydroquinone [cytosol] + ubiquinone [mitochondria]. (reversible), encoded by COQ6 or CYP2E1 or CYP4V2.
- alpha-tocopheryl hydroquinone + ubiquinone => alpha-tocopheryl quinone + ubiquinol in the cytosol. RE2327 (EC 1.14.99.10), encoded by CPA1 or CPA2 or CPA5 or CPA6.
- alpha-tocopheryl quinone + ubiquinol => alpha-tocopheryl hydroquinone + ubiquinone in the cytosol. RE2327C (reversible) (EC 1.14.99.10), encoded by CPA1 or CPA2 or CPA5 or CPA6.

Genes: ACAA1, HSD17B10, HADHA, ACOX3, ACOT7, ACOT8, DECR1, ACOT2, ECHS1, SLC27A1, HSD17B4, BAAT, HADHB, HADH, SLC27A2, SLC27A3, AASDH, ACOX1, ACSF2, SLC27A4, ACAA2, ECI1, ACSF3, ACOT4, ACOT1, ECI2, AMACR, DECR2, CYP4F11, CYP4F22, CYP4F2, CYP4F8, CYP4F3, CPA1, CPA2, CPA5, CPA6, COQ6, CYP2E1, CYP4V2, UGT2B10, UGT2A3, UGT2B28, UGT3A1, UGT2B4, UGT1A6, UGT3A2, UGT2B7, UGT2A1, UGT2B15, UGT2B17, UGT2B11, UGT1A5, UGT1A1, UGT1A10, UGT1A3, UGT1A7, UGT1A4, KL, GUSB